A KEGG organism pathway
Organism: Brucella abortus BER (Prokaryotes > Bacteria > Alphaproteobacteria > Brucella)
The steps and any description are KEGG's general ones. This genome's genes are matched to them by orthology.

Reaction sequence 1
1. Pimeloyl-[acyl-carrier protein] => 8-Amino-7-oxononanoate. Pimeloyl-[acyl-carrier protein] + L-Alanine <=> 8-Amino-7-oxononanoate + Acyl-carrier protein + CO2 (R10124, EC 2.3.1.47). Catalysed by 8-amino-7-oxononanoate synthase: DK51_2194.
2. New starting compound: Pimeloyl-CoA => 8-Amino-7-oxononanoate. Pimeloyl-CoA + L-Alanine <=> 8-Amino-7-oxononanoate + CoA + CO2 (R03210, EC 2.3.1.47). Catalysed by 8-amino-7-oxononanoate synthase: DK51_2194.
3. 8-Amino-7-oxononanoate => 7,8-Diaminononanoate. S-Adenosyl-L-methionine + 8-Amino-7-oxononanoate <=> S-Adenosyl-4-methylthio-2-oxobutanoate + 7,8-Diaminononanoate (R03231, EC 2.6.1.62). Catalysed by adenosylmethionine---8-amino-7-oxononanoate aminotransferase: bioA (DK51_2196).
4. 7,8-Diaminononanoate => Dethiobiotin. ATP + 7,8-Diaminononanoate + CO2 <=> ADP + Orthophosphate + Dethiobiotin (R03182, EC 6.3.3.3). Catalysed by dethiobiotin synthetase: bioD (DK51_2195).
5. Dethiobiotin => Biotin. Dethiobiotin + Sulfur donor + 2 S-Adenosyl-L-methionine + 2 e- + 2 H+ <=> Biotin + 2 L-Methionine + 2 5'-Deoxyadenosine (R01078, EC 2.8.1.6). Catalysed by biotin synthase: bioB (DK51_2193).

Reaction sequence 2 (genes listed for only part of it)
1. Malonyl-[acyl-carrier protein] => Malonyl-[acp] methyl ester. Reaction R09543. No gene is listed for this step.
2. Malonyl-[acp] methyl ester => 3-Ketoglutaryl-[acp] methyl ester. Malonyl-[acp] methyl ester + Malonyl-[acyl-carrier protein] <=> 3-Ketoglutaryl-[acp] methyl ester + CO2 + Acyl-carrier protein (R10115, EC 2.3.1.179, 2.3.1.41). Catalysed by 3-oxoacyl-[acyl-carrier-protein] synthase I: DK51_1457; 3-oxoacyl-[acyl-carrier-protein] synthase II: DK51_608, DK51_609, fabF (DK51_979).
3. 3-Ketoglutaryl-[acp] methyl ester => 3-Hydroxyglutaryl-[acp] methyl ester. 3-Ketoglutaryl-[acp] methyl ester + NADPH + H+ <=> 3-Hydroxyglutaryl-[acp] methyl ester + NADP+ (R10116, EC 1.1.1.100). Catalysed by 3-oxoacyl-[acyl-carrier protein] reductase: DK51_2584, DK51_2805, DK51_3033, fabG (DK51_981).
4. 3-Hydroxyglutaryl-[acp] methyl ester => Enoylglutaryl-[acp] methyl ester. 3-Hydroxyglutaryl-[acp] methyl ester <=> Enoylglutaryl-[acp] methyl ester + H2O (R10117, EC 4.2.1.59). Catalysed by 3-hydroxyacyl-[acyl-carrier-protein] dehydratase: fabZ (DK51_318).
5. Enoylglutaryl-[acp] methyl ester => Glutaryl-[acp] methyl ester. Enoylglutaryl-[acp] methyl ester + NADPH + H+ <=> Glutaryl-[acp] methyl ester + NADP+ (R10118, EC 1.3.1.10). Catalysed by enoyl-[acyl-carrier protein] reductase I: DK51_1016, DK51_1458.
6. Glutaryl-[acp] methyl ester => 3-Ketopimeloyl-[acp] methyl ester. Glutaryl-[acp] methyl ester + Malonyl-[acyl-carrier protein] <=> 3-Ketopimeloyl-[acp] methyl ester + CO2 + Acyl-carrier protein (R10119, EC 2.3.1.179, 2.3.1.41). Catalysed by 3-oxoacyl-[acyl-carrier-protein] synthase I: DK51_1457; 3-oxoacyl-[acyl-carrier-protein] synthase II: DK51_608, DK51_609, fabF.
7. 3-Ketopimeloyl-[acp] methyl ester => 3-Hydroxypimeloyl-[acp] methyl ester. 3-Ketopimeloyl-[acp] methyl ester + NADPH + H+ <=> 3-Hydroxypimeloyl-[acp] methyl ester + NADP+ (R10120, EC 1.1.1.100). Catalysed by 3-oxoacyl-[acyl-carrier protein] reductase: DK51_2584, DK51_2805, DK51_3033, fabG.
8. 3-Hydroxypimeloyl-[acp] methyl ester => Enoylpimeloyl-[acp] methyl ester. 3-Hydroxypimeloyl-[acp] methyl ester <=> Enoylpimeloyl-[acp] methyl ester + H2O (R10121, EC 4.2.1.59). Catalysed by 3-hydroxyacyl-[acyl-carrier-protein] dehydratase: fabZ.
9. Enoylpimeloyl-[acp] methyl ester => Pimeloyl-[acyl-carrier protein] methyl ester. Enoylpimeloyl-[acp] methyl ester + NADPH + H+ <=> Pimeloyl-[acyl-carrier protein] methyl ester + NADP+ (R10122, EC 1.3.1.10). Catalysed by enoyl-[acyl-carrier protein] reductase I: DK51_1016, DK51_1458.
10. Pimeloyl-[acyl-carrier protein] methyl ester => Pimeloyl-[acyl-carrier protein]. Reaction R09725. No gene is listed for this step.

Further reactions
  8-Amino-7-(carboxyamino)nonanoate => Dethiobiotin. 8-Amino-7-(carboxyamino)nonanoate + ATP <=> Dethiobiotin + ADP + Orthophosphate (R12934, EC 6.3.3.3). Catalysed by dethiobiotin synthetase: bioD.
  Biotin => Biotinyl-5'-AMP. ATP + Biotin <=> Diphosphate + Biotinyl-5'-AMP (R01074, EC 6.3.4.15). Catalysed by BirA family transcriptional regulator, biotin operon repressor / biotin---[acetyl-CoA-carboxylase] ligase: DK51_641.
  Biotinyl-5'-AMP => Holo-[carboxylase]. Biotinyl-5'-AMP + Apo-[carboxylase] <=> AMP + Holo-[carboxylase] (R05145, EC 6.3.4.15). Catalysed by BirA family transcriptional regulator, biotin operon repressor / biotin---[acetyl-CoA-carboxylase] ligase: DK51_641.

The pathway described above: Biotin metabolism - Brucella abortus BER
KEGG pathway babs00780
Class: Metabolism > Metabolism of cofactors and vitamins

Modules complete in this genome
  Biotin biosynthesis, pimeloyl-ACP/CoA => biotin (M00123)
